Peptide metabolism in Parabacteroides distasonis CL09T03C24
Subsystem of AGORA2 Parabacteroides distasonis CL09T03C24, a genome-scale metabolic model of Parabacteroides distasonis CL09T03C24, version 2.01. It holds 19 reactions and 6 genes.
Reactions are grouped by the subsystem they have in other AGORA2 strains.

reaction | equation | compartment | EC | gene rule | PMID
alpha-amino acid:NAD+ oxidoreductase (deaminating) | alpha-Amino acid + H2O + NAD+ ⇌ 2-Oxocarboxylate + NADH + Ammonium | cytoplasm | - | FQN59_RS10875 | -
Hydrolysis of L-alanyl-L-aspartate | L-alanyl-L-aspartate + H2O ⇌ L-alanine + L-aspartate | cytoplasm | 3.4.11.23 | HMPREF1059_RS15305 or HMPREF1059_RS01825 or HMPREF1059_RS13960 or HMPREF1059_RS07180 or HMPREF1059_RS12315 or HMPREF1059_RS12315 | -
Hydrolysis of L-alanyl-L-glutamine | L-alanyl-L-glutamine + H2O ⇌ L-alanine + L-glutamine | cytoplasm | 3.4.11.23 | HMPREF1059_RS15305 or HMPREF1059_RS01825 or HMPREF1059_RS07180 or HMPREF1059_RS13960 or HMPREF1059_RS12315 or HMPREF1059_RS12315 | -
Hydrolysis of L-alanyl-L-glutamate | L-alanyl-L-glutamate + H2O ⇌ L-alanine + L-glutamate | cytoplasm | 3.4.11.23 | HMPREF1059_RS15305 or HMPREF1059_RS01825 or HMPREF1059_RS13960 or HMPREF1059_RS07180 or HMPREF1059_RS12315 or HMPREF1059_RS12315 | -
Hydrolysis of L-alanylglycine | L-alanylglycine + H2O ⇌ L-alanine + Glycine | cytoplasm | 3.4.11.23 | HMPREF1059_RS15305 or HMPREF1059_RS01825 or HMPREF1059_RS07180 or HMPREF1059_RS13960 or HMPREF1059_RS12315 or HMPREF1059_RS12315 | -
Hydrolysis of L-alanyl-L-histidine | L-alanyl-L-histidine + H2O ⇌ L-alanine + L-histidine | cytoplasm | 3.4.11.23 | HMPREF1059_RS15305 or HMPREF1059_RS01825 or HMPREF1059_RS13960 or HMPREF1059_RS07180 or HMPREF1059_RS12315 or HMPREF1059_RS12315 | -
Hydrolysis of L-alanyl-L-leucine | L-alanyl-L-leucine + H2O ⇌ L-alanine + L-leucine | cytoplasm | 3.4.11.23 | HMPREF1059_RS15305 or HMPREF1059_RS01825 or HMPREF1059_RS07180 or HMPREF1059_RS13960 or HMPREF1059_RS12315 or HMPREF1059_RS12315 | -
Hydrolysis of L-alanyl-L-threonine | L-alanyl-L-threonine + H2O ⇌ L-alanine + L-threonine | cytoplasm | 3.4.11.23 | HMPREF1059_RS15305 or HMPREF1059_RS01825 or HMPREF1059_RS13960 or HMPREF1059_RS07180 or HMPREF1059_RS12315 or HMPREF1059_RS12315 | -
Hydrolysis of L-methionyl-L-alanine | H2O + L-methionyl-L-alanine ⇌ L-alanine + L-methionine | cytoplasm | 3.4.11.23 | HMPREF1059_RS15305 or HMPREF1059_RS01825 or HMPREF1059_RS07180 or HMPREF1059_RS13960 or HMPREF1059_RS12315 or HMPREF1059_RS12315 | -
Hydrolysis of Glycyl-L-methionine | Glycyl-L-methionine + H2O ⇌ Glycine + L-methionine | cytoplasm | 3.4.11.23 | HMPREF1059_RS15305 or HMPREF1059_RS01825 or HMPREF1059_RS07180 or HMPREF1059_RS13960 or HMPREF1059_RS12315 or HMPREF1059_RS12315 | -
Hydrolysis of Glycyl-L-asparagine | Glycyl-L-asparagine + H2O ⇌ L-asparagine + Glycine | cytoplasm | 3.4.11.23 | HMPREF1059_RS15305 or HMPREF1059_RS01825 or HMPREF1059_RS07180 or HMPREF1059_RS13960 or HMPREF1059_RS12315 or HMPREF1059_RS12315 | -
Hydrolysis of Glycyl-L-aspartate | Glycyl-L-aspartate + H2O ⇌ L-aspartate + Glycine | cytoplasm | 3.4.11.23 | HMPREF1059_RS15305 or HMPREF1059_RS01825 or HMPREF1059_RS07180 or HMPREF1059_RS13960 or HMPREF1059_RS12315 or HMPREF1059_RS12315 | -
Hydrolysis of Glycyl-L-glutamine | Glycyl-L-glutamine + H2O ⇌ L-glutamine + Glycine | cytoplasm | 3.4.11.23 | HMPREF1059_RS15305 or HMPREF1059_RS01825 or HMPREF1059_RS07180 or HMPREF1059_RS13960 or HMPREF1059_RS12315 or HMPREF1059_RS12315 | -
Hydrolysis of Glycyl-L-glutamate | Glycyl-L-glutamate + H2O ⇌ L-glutamate + Glycine | cytoplasm | 3.4.11.23 | HMPREF1059_RS15305 or HMPREF1059_RS01825 or HMPREF1059_RS07180 or HMPREF1059_RS13960 or HMPREF1059_RS12315 or HMPREF1059_RS12315 | -
Hydrolysis of Glycylleucine | Glycylleucine + H2O ⇌ Glycine + L-leucine | cytoplasm | 3.4.11.2 | HMPREF1059_RS15305 or HMPREF1059_RS01825 or HMPREF1059_RS13960 or HMPREF1059_RS07180 or HMPREF1059_RS12315 or HMPREF1059_RS12315 | -
Hydrolysis of Glycylphenylalanine | Glycylphenylalanine + H2O ⇌ Glycine + L-phenylalanine | cytoplasm | 3.4.11.2 | HMPREF1059_RS15305 or HMPREF1059_RS01825 or HMPREF1059_RS13960 or HMPREF1059_RS07180 or HMPREF1059_RS12315 or HMPREF1059_RS12315 | -
Hydrolysis of Prolylglycine | Glycylproline + H2O ⇌ Glycine + L-proline | cytoplasm | 3.4.13.18 | HMPREF1059_RS15305 or HMPREF1059_RS01825 or HMPREF1059_RS07180 or HMPREF1059_RS13960 or HMPREF1059_RS12315 or HMPREF1059_RS12315 | -
Hydrolysis of Glycyl-L-tyrosine | Glycyl-L-tyrosine + H2O ⇌ Glycine + L-tyrosine | cytoplasm | 3.4.11.23 | HMPREF1059_RS15305 or HMPREF1059_RS01825 or HMPREF1059_RS13960 or HMPREF1059_RS07180 or HMPREF1059_RS12315 or HMPREF1059_RS12315 | -
Gly-Cys aminopeptidase | Gly-Cys + H2O → L-cysteine + Glycine | cytoplasm | - | HMPREF1059_RS15305 or HMPREF1059_RS01825 or HMPREF1059_RS13960 or HMPREF1059_RS07180 or HMPREF1059_RS12315 or HMPREF1059_RS12315 | -

Genes: FQN59_RS10875, HMPREF1059_RS15305, HMPREF1059_RS01825, HMPREF1059_RS13960, HMPREF1059_RS07180, HMPREF1059_RS12315